A KEGG organism pathway
Organism: Methylocystis sp. SB2 (Prokaryotes > Bacteria > Alphaproteobacteria > Methylocystis)
Derived from the reference map by orthology, which does not show that the pathway is active here.
Only part of this genome's gene assignments is listed here.

Reaction sequence 1
1) L-Serine <=> O-Acetyl-L-serine. L-Serine + Acetyl-CoA <=> O-Acetyl-L-serine + CoA (R00586, EC 2.3.1.30). Catalysed by serine O-acetyltransferase: LNB28_06015, cysE (LNB28_08255), LNB28_12440.
2) O-Acetyl-L-serine + Hydrogen sulfide => L-Cysteine. O-Acetyl-L-serine + Hydrogen sulfide <=> L-Cysteine + Acetate (R00897, EC 2.5.1.47). Catalysed by cysteine synthase: cysK (LNB28_01550), cysK (LNB28_12315).

Further reactions
* S-Methyl-5-thio-D-ribose 1-phosphate <=> S-Methyl-5-thio-D-ribulose 1-phosphate (R04420, EC 5.3.1.23). Catalysed by methylthioribose-1-phosphate isomerase: mtnA (LNB28_17125).
* 2,3-Diketo-5-methylthiopentyl-1-phosphate => 1,2-Dihydroxy-5-(methylthio)pent-1-en-3-one. 2,3-Diketo-5-methylthiopentyl-1-phosphate + H2O <=> 1,2-Dihydroxy-5-(methylthio)pent-1-en-3-one + Orthophosphate (R07395, EC 3.1.3.77). Catalysed by enolase-phosphatase E1: mtnC (LNB28_08570).
* 4-Phospho-L-aspartate => L-Aspartate 4-semialdehyde. L-Aspartate 4-semialdehyde + Orthophosphate + NADP+ <=> 4-Phospho-L-aspartate + NADPH + H+ (R02291, EC 1.2.1.11). Catalysed by aspartate-semialdehyde dehydrogenase: LNB28_03875.
* L-Cystathionine => L-Homocysteine. L-Cystathionine + H2O <=> L-Homocysteine + Ammonia + Pyruvate (R01286, EC 4.4.1.13). Catalysed by cysteine-S-conjugate beta-lyase: metC (LNB28_00805).
* S-Adenosyl-L-homocysteine => L-Homocysteine. S-Adenosyl-L-homocysteine + H2O <=> Adenosine + L-Homocysteine (R00192, EC 3.13.2.1). Catalysed by adenosylhomocysteinase: ahcY (LNB28_07555).
* L-Cysteine <=> Pyruvate. L-Cysteine + H2O <=> Hydrogen sulfide + Pyruvate + Ammonia (R00782, EC 4.4.1.13). Catalysed by cysteine-S-conjugate beta-lyase: metC.
* 3-Sulfino-L-alanine => 3-Sulfinylpyruvate. 3-Sulfino-L-alanine + 2-Oxoglutarate <=> 3-Sulfinylpyruvate + L-Glutamate (R02619, EC 2.6.1.1). Catalysed by aspartate aminotransferase: LNB28_16520.
* L-Cysteine <=> Mercaptopyruvate. L-Cysteine + 2-Oxoglutarate <=> Mercaptopyruvate + Glutamate (R00896, EC 2.6.1.1). Catalysed by aspartate aminotransferase: LNB28_16520.
* L-Cysteate <=> 3-Sulfopyruvate. L-Cysteate + 2-Oxoglutarate <=> 3-Sulfopyruvate + L-Glutamate (R02433, EC 2.6.1.1). Catalysed by aspartate aminotransferase: LNB28_16520.
* L-Cystine => Thiocysteine. L-Cystine + H2O <=> Pyruvate + Ammonia + Thiocysteine (R02408, EC 4.4.1.13). Catalysed by cysteine-S-conjugate beta-lyase: metC.
* O-Phospho-L-serine <=> 3-Phosphonooxypyruvate. O-Phospho-L-serine + 2-Oxoglutarate <=> 3-Phosphonooxypyruvate + L-Glutamate (R04173, EC 2.6.1.52). Catalysed by phosphoserine aminotransferase: LNB28_11505.
* 3-Phosphonooxypyruvate <=> 3-Phospho-D-glycerate. 3-Phospho-D-glycerate + NAD+ <=> 3-Phosphonooxypyruvate + NADH + H+ (R01513, EC 1.1.1.95). Catalysed by D-3-phosphoglycerate dehydrogenase / 2-oxoglutarate reductase: serA (LNB28_11490).
* O-Phospho-L-serine => L-Cysteine. O-Phospho-L-serine + Hydrogen sulfide <=> L-Cysteine + Orthophosphate (R07274, EC 2.5.1.47). Catalysed by cysteine synthase: cysK.
* (2R)-3-Sulfolactate <=> 3-Sulfopyruvate. (2R)-3-Sulfolactate + NAD+ <=> 3-Sulfopyruvate + NADH + H+ (R07136, EC 1.1.1.37). Catalysed by malate dehydrogenase: mdh (LNB28_06555).

The pathway described above: Cysteine and methionine metabolism - Methylocystis sp. SB2
KEGG pathway mesz00270
Class: Metabolism > Amino acid metabolism

Modules complete in this genome
* Cysteine biosynthesis, serine => cysteine (M00021)
